A KEGG organism pathway
Organism: Thermococcus sp. AM4 (Prokaryotes > Archaea > Methanobacteriota > Thermococcus)
The steps and any description are KEGG's general ones. This genome's genes are matched to them by orthology.

Reaction sequence 1
Step 1: 3-Phospho-D-glycerate => 3-Phosphonooxypyruvate. 3-Phospho-D-glycerate + NAD+ <=> 3-Phosphonooxypyruvate + NADH + H+ (R01513, EC 1.1.1.95). Catalysed by D-3-phosphoglycerate dehydrogenase / 2-oxoglutarate reductase: TAM4_1348.
Step 2: 3-Phosphonooxypyruvate => O-Phospho-L-serine. O-Phospho-L-serine + 2-Oxoglutarate <=> 3-Phosphonooxypyruvate + L-Glutamate (R04173, EC 2.6.1.52). Catalysed by phosphoserine transaminase: TAM4_120.
Step 3: O-Phospho-L-serine => L-Serine. O-Phospho-L-serine + H2O <=> L-Serine + Orthophosphate (R00582, EC 3.1.3.3). Catalysed by phosphoserine phosphatase: TAM4_704.

Further reactions
* Glycine => L-Serine. 5,10-Methylenetetrahydrofolate + Glycine + H2O <=> Tetrahydrofolate + L-Serine (R00945, EC 2.1.2.1). Catalysed by glycine hydroxymethyltransferase: TAM4_1931.
* D-Glycerate => 2-Phospho-D-glycerate. D-Glycerate + ATP <=> 2-Phospho-D-glycerate + ADP (R08572, EC 2.7.1.165). Catalysed by glycerate 2-kinase: TAM4_501.
* 2-Phospho-D-glycerate <=> Phosphoenolpyruvate. 2-Phospho-D-glycerate <=> Phosphoenolpyruvate + H2O (R00658, EC 4.2.1.11). Catalysed by enolase 1/2/3: TAM4_1197, TAM4_204.
* Coenzyme M 7-mercaptoheptanoylthreonine-phosphate heterodisulfide => Coenzyme B + Coenzyme M. Coenzyme B + Coenzyme M + 2 Reduced ferredoxin + 2 CO2 + 2 H+ <=> Coenzyme M 7-mercaptoheptanoylthreonine-phosphate heterodisulfide + 2 Oxidized ferredoxin + 2 Formate (R11944, EC 1.8.98.6). Catalysed by formate dehydrogenase (coenzyme F420) alpha subunit: TAM4_1110.
* Acetate <=> Acetyl-CoA. ATP + Acetate + CoA <=> AMP + Diphosphate + Acetyl-CoA (R00235, EC 6.2.1.1). Catalysed by acetyl-CoA synthetase: TAM4_1436.
* L-Tyrosine => Tyramine. L-Tyrosine <=> Tyramine + CO2 (R00736, EC 4.1.1.25). Catalysed by tyrosine decarboxylase / aspartate 1-decarboxylase: TAM4_357.
* Glycerone phosphate <=> D-Fructose 1,6-bisphosphate. D-Fructose 1,6-bisphosphate <=> Glycerone phosphate + D-Glyceraldehyde 3-phosphate (R01068, EC 4.1.2.13). Catalysed by fructose 1,6-bisphosphate aldolase/phosphatase: TAM4_1210; fructose-bisphosphate aldolase, class I: TAM4_1624.
* D-Fructose 1,6-bisphosphate => D-Fructose 6-phosphate. D-Fructose 1,6-bisphosphate + H2O <=> D-Fructose 6-phosphate + Orthophosphate (R00762, EC 3.1.3.11). Catalysed by fructose 1,6-bisphosphate aldolase/phosphatase: TAM4_1210.
* D-Ribulose 5-phosphate + Formaldehyde <=> D-arabino-Hex-3-ulose 6-phosphate (R05338, EC 4.1.2.43). Catalysed by 3-hexulose-6-phosphate synthase / 6-phospho-3-hexuloisomerase: TAM4_82.
* D-arabino-Hex-3-ulose 6-phosphate <=> D-Fructose 6-phosphate (R05339, EC 5.3.1.27). Catalysed by 3-hexulose-6-phosphate synthase / 6-phospho-3-hexuloisomerase: TAM4_82.
* CO2 <=> CO. CO + H2O + 2 Oxidized ferredoxin <=> CO2 + 2 Reduced ferredoxin + 2 H+ (R07157, EC 1.2.7.4). Catalysed by anaerobic carbon-monoxide dehydrogenase iron sulfur subunit: TAM4_1054, TAM4_766; anaerobic carbon-monoxide dehydrogenase catalytic subunit: TAM4_1067, TAM4_582.
* L-Serine => 5,10-Methylenetetrahydromethanopterin. L-Serine + 5,6,7,8-Tetrahydromethanopterin <=> 5,10-Methylenetetrahydromethanopterin + Glycine + H2O (R09099, EC 2.1.2.1). Catalysed by glycine hydroxymethyltransferase: TAM4_1931.
* 2-Phospho-D-glycerate <=> 3-Phospho-D-glycerate (R01518, EC 5.4.2.12). Catalysed by 2,3-bisphosphoglycerate-independent phosphoglycerate mutase: TAM4_869.
* Formate => CO2. Formate + NAD+ <=> H+ + CO2 + NADH (R00519, EC 1.17.1.9). Catalysed by formate dehydrogenase iron-sulfur subunit: TAM4_1130.
* Formate => CO2. Formate + Coenzyme F420 <=> CO2 + Reduced coenzyme F420 (R10797, EC 1.17.98.3). Catalysed by formate dehydrogenase (coenzyme F420) alpha subunit: TAM4_1110.
* Acetyl-CoA => Pyruvate. 2 Reduced ferredoxin + Acetyl-CoA + CO2 + 2 H+ <=> 2 Oxidized ferredoxin + Pyruvate + CoA (R01196, EC 1.2.7.1). Catalysed by pyruvate ferredoxin oxidoreductase alpha subunit: TAM4_1335; pyruvate ferredoxin oxidoreductase beta subunit: TAM4_1386; pyruvate ferredoxin oxidoreductase delta subunit: TAM4_1397; 2-oxoisovalerate/pyruvate ferredoxin oxidoreductase gamma subunit: TAM4_1107.
* Pyruvate => Phosphoenolpyruvate. ATP + Pyruvate + H2O <=> AMP + Phosphoenolpyruvate + Orthophosphate (R00199, EC 2.7.9.2). Catalysed by pyruvate, water dikinase: TAM4_928.
* D-Fructose 6-phosphate => D-Fructose 1,6-bisphosphate. ADP + D-Fructose 6-phosphate <=> AMP + D-Fructose 1,6-bisphosphate (R05805, EC 2.7.1.146). Catalysed by ADP-dependent phosphofructokinase/glucokinase: TAM4_1728, TAM4_738.

This pathway is Methane metabolism - Thermococcus sp. AM4.
KEGG pathway tha00680
Class: Metabolism > Energy metabolism

Methane is metabolized principally by methanotrophs and methanogens in the global carbon cycle. Methanotrophs consume methane as the only source of carbon, while methanogens produce methane as a metabolic byproduct. Methylotrophs, which are microorganisms that can obtain energy for growth by oxidizing one-carbon compounds, such as methanol and methane, are situated between methanotrophs and methanogens. Methanogens can obtain energy for growth by converting a limited number of substrates to methane under anaerobic conditions. Three types of methanogenic pathways are known: CO2 to methane, methanol to methane, and acetate to methane. Methanogens use 2-mercaptoethanesulfonate (CoM; coenzyme M) as the terminal methyl carrier in methanogenesis and have four enzymes for CoM biosynthesis. Coenzyme B-Coenzyme M heterodisulfide reductase (Hdr), requiring for the final reaction steps of methanogenic pathway, is divided into two types: cytoplasmic HdrABC in most methanogens and membrane-bound HdrED in Methanosarcina species. In methanotrophs and methyltrophs methane is oxidized to form formaldehyde, which is at the diverging point for further oxidation to CO2 for energy source and assimilation for biosynthesis. There are three pathways that convert formaldehyde to C2 or C3 compounds: serine pathway, ribulose monophosphate pathway, and xylulose monophosphate pathway. The first two pathways are found in prokaryotes and the third is found in yeast. As a special case of methylotrophs, various amines can be used as carbon sources in trimethylamine metabolism.

Modules complete in this genome
* Serine biosynthesis, glycerate-3P => serine (M00020)
